Lipopolysaccharide biosynthesis in Enterocloster lavalensis
Subsystem of 460384.0 (lanl/friendlyNets), a genome-scale metabolic model of Enterocloster lavalensis. It holds 6 reactions and 7 genes.
The model file names no subsystems; reactions are grouped by the subsystem or pathway that their identifiers have in BiGG, VMH, KEGG or MetaCyc, so a group may be only a fragment of its pathway.

- D-Glycero-D-manno-heptose1-7-bisphosphate + H2O -> D-Glycero-D-manno-heptose1-phosphate + Phosphate in the cytosol. D-glycero-beta-D-manno-heptose 1,7-bisphosphate 7-phosphohydrolase (EC 3.1.3.82), encoded by SEU04896.1.
- Sedoheptulose7-phosphate <-> D-Glycero-D-manno-heptose7-phosphate in the cytosol. D-glycero-beta-D-manno-heptose-7-phosphate aldose-ketose-isomerase (EC 5.3.1.28), encoded by SEU04885.1.
- UDP-N-acetylglucosamine + H+ + HMA -> UDP-3-O-(beta-hydroxymyristoyl)-N-acetylglucosamine + ACP in the cytosol. (R)-3-Hydroxytetradecanoly-[acyl-carrier-protein]:UDP-N-acetyl-glucosamine 3-O-(3-hydroxytetradecanoyl)transferase (EC 2.3.1.129), encoded by SET02860.1 or SET54436.1.
- 1-O-phosphonato-D-glycero-alpha-D-manno-heptopyranose + GTP <-> GDP-D-alpha-D-heptose + PPi in the cytosol. GTP:D-glycero-alpha-D-manno-heptose 1-phosphate guanylyltransferase (EC 2.7.7.71), encoded by SEU04924.1.
- Sedoheptulose7-phosphate <-> (5R)-5-[(1R)-1-hydroxy-2-(phosphonatooxy)ethyl]-alpha-D-lyxopyranose in the cytosol. D-glycero-alpha-D-manno-heptose 7-phosphate aldose-ketose-isomerase (EC 5.3.1.28), encoded by SEU04885.1.
- ATP + (5R)-5-[(1R)-1-hydroxy-2-(phosphonatooxy)ethyl]-alpha-D-lyxopyranose -> (5R)-5-[(1R)-1-hydroxy-2-(phosphonatooxy)ethyl]-1-O-phosphonato-alpha-D-lyxopyranose + ADP + H+ in the cytosol. ATP:D-glycero-alpha-D-manno-heptose 7-phosphate 1-phosphotransferase (EC 2.7.1.168), encoded by SET88100.1 or SEU04910.1.